A KEGG organism pathway
Organism: Sphingopyxis sp. USTB-05 (Prokaryotes > Bacteria > Alphaproteobacteria > Sphingopyxis)
The steps and any description are KEGG's general ones. This genome's genes are matched to them by orthology.
Only part of this genome's gene assignments is listed here.

Reactions
* Daidzin => Daidzein. Daidzin + H2O <=> Daidzein + beta-D-Glucose (R13051, EC 3.2.1.21). Catalysed by beta-glucosidase: KEC45_04705, KEC45_05830, bglX (KEC45_12560), KEC45_13720, KEC45_19555; beta-glucosidase: KEC45_12540.
* Genistin => Genistein. Genistin + H2O <=> Genistein + beta-D-Glucose (R13052, EC 3.2.1.21). Catalysed by beta-glucosidase: KEC45_04705, KEC45_05830, bglX, KEC45_13720, KEC45_19555; beta-glucosidase: KEC45_12540.
* Isoquercitrin => Quercetin. Isoquercitrin + H2O <=> Quercetin + beta-D-Glucose (R13065, EC 3.2.1.21). Catalysed by beta-glucosidase: KEC45_04705, KEC45_05830, bglX, KEC45_13720, KEC45_19555; beta-glucosidase: KEC45_12540.
* Naringenin 7-O-beta-D-glucoside => Naringenin. Naringenin 7-O-beta-D-glucoside + H2O <=> Naringenin + beta-D-Glucose (R13081, EC 3.2.1.21). Catalysed by beta-glucosidase: KEC45_04705, KEC45_05830, bglX, KEC45_13720, KEC45_19555; beta-glucosidase: KEC45_12540.

The pathway described above: Degradation of flavonoids - Sphingopyxis sp. USTB-05
KEGG pathway spus00946
Class: Metabolism > Biosynthesis of other secondary metabolites
